Cardiolipin Biosynthesis CL(18:2(9Z,12Z)/18:2(9Z,12Z)/18:3(9Z,12Z,15Z)/20:0) (SMP0099724, PW100747)

Organism: Drosophila melanogaster
Category: Metabolic

Summary
Cardiolipin (CL) is an important component of the inner mitochondrial membrane where it constitutes about 20% of the total lipid composition. It is essential for the optimal function of numerous enzymes that are involved in mitochondrial energy metabolism (Wikipedia). Cardiolipin biosynthesis occurs mainly in the mitochondria, but there also exists an alternative synthesis route for CDP-diacylglycerol that takes place in the endoplasmic reticulum. This second route may supplement this pathway. All membrane-localized enzymes are coloured dark green in the image. First, dihydroxyacetone phosphate (or glycerone phosphate) from glycolysis is used by the cytosolic enzyme glycerol-3-phosphate dehydrogenase [NAD(+)] to synthesize sn-glycerol 3-phosphate. Second, the mitochondrial outer membrane enzyme glycerol-3-phosphate acyltransferase esterifies an acyl-group to the sn-1 position of sn-glycerol 3-phosphate to form 1-acyl-sn-glycerol 3-phosphate (lysophosphatidic acid or LPA). Third, the enzyme 1-acyl-sn-glycerol-3-phosphate acyltransferase converts LPA into phosphatidic acid (PA or 1,2-diacyl-sn-glycerol 3-phosphate) by esterifying an acyl-group to the sn-2 position of the glycerol backbone. PA is then transferred to the inner mitochondrial membrane to continue cardiolipin synthesis. Fourth, magnesium-dependent phosphatidate cytidylyltransferase catalyzes the conversion of PA into CDP-diacylglycerol. Fifth, CDP-diacylglycerol--glycerol-3-phosphate 3-phosphatidyltransferase synthesizes phosphatidylglycerophosphate (PGP). Sixth, phosphatidylglycerophosphatase and protein-tyrosine phosphatase dephosphorylates PGP to form phosphatidylglycerol (PG). Last, cardiolipin synthase catalyzes the synthesis of cardiolipin by transferring a phosphatidyl group from a second CDP-diacylglycerol to PG. It requires a divalent metal cation cofactor.

Reactions
1. NADH + Dihydroxyacetone phosphate + Hydrogen Ion => NAD + Glycerol 3-phosphate; catalysed by Glycerol-3-phosphate dehydrogenase [NAD(+)], cytoplasmic (Gpdh)
2. Linoleoyl-CoA + Glycerol 3-phosphate => Coenzyme A + LPA(18:2(9Z,12Z)/0:0); catalysed by BcDNA.GH07066 (mino)
3. Linoleoyl-CoA + LPA(18:2(9Z,12Z)/0:0) => Coenzyme A + PA(18:2(9Z,12Z)/18:2(9Z,12Z)); catalysed by 1-acyl-sn-glycerol-3-phosphate acyltransferase (Agpat1)
4. Transport: PA(18:2(9Z,12Z)/18:2(9Z,12Z)) [Mitochondrial Outer Membrane] => PA(18:2(9Z,12Z)/18:2(9Z,12Z)) [Mitochondrial Inner Membrane]
5. Cytidine triphosphate + PA(18:2(9Z,12Z)/18:2(9Z,12Z)) => CDP-DG(18:2(9Z,12Z)/18:2(9Z,12Z)) + Pyrophosphate; catalysed by Phosphatidate cytidylyltransferase (CdsA-RA); EC 2.7.7.41
6. CDP-DG(18:2(9Z,12Z)/18:2(9Z,12Z)) + Glycerol 3-phosphate => Cytidine monophosphate + PGP(18:2(9Z,12Z)/18:2(9Z,12Z)); catalysed by CDP-diacylglycerol--glycerol-3-phosphate 3-phosphatidyltransferase (PL D); EC 2.7.8.5
7. Water + PGP(18:2(9Z,12Z)/18:2(9Z,12Z)) => Phosphate + PG(18:2(9Z,12Z)/18:2(9Z,12Z)); catalysed by Phosphatidylglycerophosphatase and protein-tyrosine phosphatase 1 (PTPMT1)
8. CDP-DG(18:3(9Z,12Z,15Z)/20:0) + PG(18:2(9Z,12Z)/18:2(9Z,12Z)) => Cytidine monophosphate + CL(18:2(9Z,12Z)/18:2(9Z,12Z)/18:3(9Z,12Z,15Z)/20:0); catalysed by Probable cardiolipin synthase (CMP-forming) (CLS)

Linked pathways
Glycolysis via Dihydroxyacetone phosphate

Proteins
Phosphatidate cytidylyltransferase (CdsA-RA, B6IDT4); BcDNA.GH07066 (mino, Q9Y137); 1-acyl-sn-glycerol-3-phosphate acyltransferase (Agpat1, Q9VYJ4); Glycerol-3-phosphate dehydrogenase [NAD(+)], cytoplasmic (Gpdh, Q9VML0); CDP-diacylglycerol--glycerol-3-phosphate 3-phosphatidyltransferase (PL D, Q9VE36); Phosphatidylglycerophosphatase and protein-tyrosine phosphatase 1 (PTPMT1, Q9VCI6); Probable cardiolipin synthase (CMP-forming) (CLS, Q9VBN4)

Metabolites
CDP-DG(18:2(9Z,12Z)/18:2(9Z,12Z)); CDP-DG(18:3(9Z,12Z,15Z)/20:0); CL(18:2(9Z,12Z)/18:2(9Z,12Z)/18:3(9Z,12Z,15Z)/20:0); Coenzyme A; Cytidine monophosphate; Cytidine triphosphate; Dihydroxyacetone phosphate; Glycerol 3-phosphate; Hydrogen Ion; LPA(18:2(9Z,12Z)/0:0); Linoleoyl-CoA; NAD; NADH; PA(18:2(9Z,12Z)/18:2(9Z,12Z)); PG(18:2(9Z,12Z)/18:2(9Z,12Z)); PGP(18:2(9Z,12Z)/18:2(9Z,12Z)); Phosphate; Pyrophosphate; Water